filtered-Reactions.tbl (DriesClose/Validation-PaRMMoSaHN): UDP-N-acetylmuramoyl-pentapeptide biosynthesis II (lysine-containing)
Organism: an organism or community that the file does not name
10 reactions and 9 genes.

- L-Glutamate ⇌ D-Glutamate in the cytosol. glutamate racemase (EC 5.1.1.3), encoded by EABAIN_06890.
- ATP + D-Glutamate + UDP-N-acetylmuramoyl-L-alanine → Phosphate + H+ + ADP + UDP-N-acetylmuramoyl-L-alanyl-D-glutamate in the cytosol. UDP-N-acetylmuramoyl-L-alanine:D-glutamate ligase(ADP-forming) (EC 6.3.2.9), encoded by EABAIN_08265.
- ATP + L-Lysine + UDP-N-acetylmuramoyl-L-alanyl-D-glutamate → Phosphate + H+ + ADP + UDP-N-acetylmuramoyl-L-alanyl-D-glutamyl-L-lysine in the cytosol. UDP-N-acetylmuramoyl-L-alanyl-D-glutamate:L-lysine gamma-ligase (ADP-forming) (EC 6.3.2.7), encoded by EABAIN_09840.
- ATP + Ala-Ala + UDP-N-acetylmuramoyl-L-alanyl-D-glutamyl-L-lysine → Phosphate + H+ + ADP + UDP-N-acetylmuramoyl-L-alanyl-D-glutamyl-L-lysyl-D-alanyl-D-alanine in the cytosol. UDP-N-acetylmuramoyl-L-alanyl-D-glutamyl-L-lysine:alanyl-D-alanine ligase (ADP-forming) (EC 6.3.2.10), encoded by EABAIN_01935.
- Phosphoenolpyruvate + UDP-N-acetylglucosamine → Phosphate + UDP-N-acetylglucosamine enolpyruvate in the cytosol. Phosphoenolpyruvate:UDP-N-acetyl-D-glucosamine 1-carboxyvinyl-transferase (EC 2.5.1.7), encoded by EABAIN_01780 or EABAIN_02595.
- H+ + NADH + UDP-N-acetylglucosamine enolpyruvate → NAD + UDP-MurNAc in the cytosol. UDP-N-acetylmuramate:NADP+ oxidoreductase (EC 1.3.1.98, 1.1.1.158), encoded by EABAIN_06195.
- ATP + L-Alanine + UDP-MurNAc → Phosphate + H+ + ADP + UDP-N-acetylmuramoyl-L-alanine in the cytosol. UDP-N-acetylmuramate:L-alanine ligase (ADP-forming) (EC 6.3.2.8), encoded by EABAIN_11320.
- H+ + NADPH + UDP-N-acetylglucosamine enolpyruvate → NADP + UDP-MurNAc in the cytosol. UDP-N-acetylmuramate:NADP+ oxidoreductase (EC 1.3.1.98, 1.1.1.158), encoded by EABAIN_06195.
- ATP + 2 D-Alanine → Phosphate + H+ + ADP + Ala-Ala in the cytosol. D-AlanineD-Alanine ligase (ADP-forming) (EC 6.3.2.4), encoded by EABAIN_01930.
- ATP + Ala-Ala + UDP-N-acetylmuramoyl-L-alanyl-D-gamma-glutamyl-meso-2-6-diaminopimelate → Phosphate + H+ + ADP + UDP-N-acetylmuramoyl-L-alanyl-D-glutamyl-6-carboxy-L-lysyl-D-alanyl- D-alanine in the cytosol. UDP-N-acetylmuramoyl-L-alanyl-D-glutamyl-meso-2,6-diaminoheptanedioate:D-alanyl-D-alanine ligase(ADP-forming) (EC 6.3.2.10), encoded by EABAIN_01935.